Retinol metabolism in Corynebacterium diphtheriae (strain HC01)
Subsystem of Path2Models BMID000000141628, a genome-scale metabolic model of Corynebacterium diphtheriae (strain HC01). It holds 2 reactions and 1 gene.
The model assigns no subsystems; reactions are grouped by the KEGG pathway of their KEGG reaction, so a group may be only a fragment of its pathway. Arrows are two-way because the pipeline did not curate directions.

1. retinol:NAD+ oxidoreductase, EC 1.1.1.1, 1.1.1.105
   H(+) + NADH(2-) + retinal <=> all-trans-retinol + NAD(+)  (intracellular)
   Genes: CDHC01_2008
   KEGG R02124

2. retinol: NADP+ oxidoreductase, EC 1.1.1.-, 1.1.1.105, 1.1.1.300
   H(+) + retinal + NADPH <=> all-trans-retinol + NADP(+)  (intracellular)
   Genes: CDHC01_2008
   KEGG R08379